A KEGG organism pathway
Organism: Bifidobacterium breve 12L (Prokaryotes > Bacteria > Actinomycetota > Bifidobacterium)
The steps and any description are KEGG's general ones. This genome's genes are matched to them by orthology.

## Reactions
* Dhurrin => (S)-4-Hydroxymandelonitrile. Dhurrin + H2O <=> (S)-4-Hydroxymandelonitrile + beta-D-Glucose (R10035, EC 3.2.1.21). Catalysed by beta-glucosidase: B12L_1362, B12L_1367; beta-glucosidase: B12L_1589.
* Prunasin => Mandelonitrile. Prunasin + H2O <=> Mandelonitrile + D-Glucose (R02558, EC 3.2.1.21). Catalysed by beta-glucosidase: B12L_1362, B12L_1367; beta-glucosidase: B12L_1589.
* Amygdalin => Prunasin. Prunasin + D-Glucose <=> Amygdalin + H2O (R02985, EC 3.2.1.21). Catalysed by beta-glucosidase: B12L_1362, B12L_1367; beta-glucosidase: B12L_1589.
* Lotaustralin => (2R)-2-Hydroxy-2-methylbutanenitrile. Lotaustralin + H2O <=> (2R)-2-Hydroxy-2-methylbutanenitrile + beta-D-Glucose (R10039, EC 3.2.1.21). Catalysed by beta-glucosidase: B12L_1362, B12L_1367; beta-glucosidase: B12L_1589.
* Linamarin => Acetone cyanohydrin. Linamarin + H2O <=> Acetone cyanohydrin + beta-D-Glucose (R10040, EC 3.2.1.21). Catalysed by beta-glucosidase: B12L_1362, B12L_1367; beta-glucosidase: B12L_1589.

The pathway described above: Cyanoamino acid metabolism - Bifidobacterium breve 12L
KEGG pathway bbre00460
Class: Metabolism > Metabolism of other amino acids
